Murein Biosynthesis in Leuconostoc mesenteroides subsp mesenteroides ATCC 8293
Subsystem of EMBL GEMs Leuconostoc mesenteroides subsp mesenteroides ATCC 8293, a genome-scale metabolic model of Leuconostoc mesenteroides subsp mesenteroides ATCC 8293. It holds 4 reactions and 3 genes.
The model file names no subsystems; reactions are grouped by the subsystem or pathway that their identifiers have in BiGG, VMH, KEGG or MetaCyc, so a group may be only a fragment of its pathway.

1. Murein polymerizing transglycosylase
   2 Undecaprenyl-diphospho-N-acetylmuramoyl-(N-acetylglucosamine)-L-ala-D-glu-meso-2,6-diaminopimeloyl-D-ala-D-ala [cytosol] -> 2 H+ [cytosol] + 2 Undecaprenyl diphosphate [cytosol] + Two linked disacharide pentapeptide murein units (uncrosslinked, middle of chain) [periplasm]
   Genes: WP_011679938.1 or WP_011680172.1

2. Murein D,D-carboxypeptidase (murein5p5p) (periplasm), EC 3.4.16.4
   H2O + Two linked disacharide pentapeptide murein units (uncrosslinked, middle of chain) -> D-Alanine + Two linked disacharide pentapeptide and tetrapeptide murein units (uncrosslinked, middle of chain)  (periplasm)
   Genes: WP_011679220.1

3. Murein D,D-carboxypeptidase (murein5p4p) (periplasm), EC 3.4.16.4
   H2O + Two linked disacharide pentapeptide and tetrapeptide murein units (uncrosslinked, middle of chain) -> D-Alanine + Two linked disacharide tetrapeptide murein units (uncrosslinked, middle of chain)  (periplasm)
   Genes: WP_011679220.1

4. Murein L,D-carboxypeptidase (murein4p4p) (periplasm), EC 3.4.17.13
   H2O + Two linked disacharide tetrapeptide murein units (uncrosslinked, middle of chain) -> D-Alanine + Two linked disacharide tetrapeptide and tripeptide murein units (uncrosslinked, middle of chain)  (periplasm)